AGORA2 Corynebacterium kroppenstedtii DSM 44385: Thiamine metabolism
Organism: Corynebacterium kroppenstedtii DSM 44385
14 reactions and 14 genes.

1. 4-amino-5-hydroxymethyl-2-methylpyrimidine synthetase
   5-amino-1-(5-phospho-D-ribosyl)imidazole + H2O => 4-Amino-5-hydroxymethyl-2-methylpyrimidine + glycolaldehyde + 0.5 O2 + phosphate  (cytosol)
   Genes: g.2752.peg.439
   MetaNetX MNXR80464

2. hydroxymethylpyrimidine kinase (ATP), EC 2.7.1.49
   4-Amino-5-hydroxymethyl-2-methylpyrimidine + ATP => 4-Amino-2-methyl-5-phosphomethylpyrimidine + ADP + H+  (cytosol)
   Genes: 645127.4.peg.1760
   MetaNetX MNXR2985

3. phosphomethylpyrimidine kinase, EC 2.7.4.7
   4-Amino-2-methyl-5-phosphomethylpyrimidine + ATP => 2-Methyl-4-amino-5-hydroxymethylpyrimidine diphosphate + ADP  (cytosol)
   Genes: 645127.4.1760_18.peg
   MetaNetX MNXR69768

4. thiamine-phosphate diphosphorylase, EC 2.5.1.3
   2-Methyl-4-amino-5-hydroxymethylpyrimidine diphosphate + 4-Methyl-5-(2-phosphoethyl)-thiazole + H+ => Diphosphate + Thiamin monophosphate  (cytosol)
   Genes: 645127.4.peg.1766
   MetaNetX MNXR55960

5. thiamine-phosphate kinase, EC 2.7.4.16
   ATP + Thiamin monophosphate => ADP + Thiamine diphosphate  (cytosol)
   Genes: g.2752.peg.197 or g.2752.peg.1865

6. Thiamine-phosphate diphosphorylase
   2-Methyl-4-amino-5-hydroxymethylpyrimidine diphosphate + 4-Methyl-5-[2-(phosphonooxy)ethyl]-1,3-thiazole-2-carboxylate + 2 H+ <=> CO2 + Diphosphate + Thiamin monophosphate  (cytosol)
   Genes: 645127.4.1766_5.peg

7. 4-amino-2-methyl-5-phosphomethylpyrimidine synthetase
   5-amino-1-(5-phospho-D-ribosyl)imidazole + H2O + NAD+ => 4-Amino-2-methyl-5-phosphomethylpyrimidine + 2 Formate + 3 H+ + NADH  (cytosol)
   Genes: 645127.4.peg.1765
   MetaNetX MNXR68362

8. 4-amino-2-methyl-5-phosphomethylpyrimidine synthetase
   5-amino-1-(5-phospho-D-ribosyl)imidazole + S-Adenosyl-L-methionine => 4-Amino-2-methyl-5-phosphomethylpyrimidine + carbon monoxide + 5-Deoxyadenosine + Formate + 2 H+ + L-methionine  (cytosol)
   Genes: 645127.4.1765_16.peg

9. Glycine oxidase, EC 1.4.3.19
   Glycine + O2 => Hydrogen peroxide + Iminoglycine  (cytosol)
   Genes: 645127.4.1773.peg
   MetaNetX MNXR94114

10. Thiazole synthase
   1-deoxy-D-xylulose 5-phosphate + Iminoglycine + Thiocarboxy-[ThiS protein] <=> 2-[(2R,5Z)-2-Carboxy-4-methylthiazol-5(2H)-ylidene]ethyl phosphate + 2 H2O + H+ + [ThiS protein]  (cytosol)
   Genes: 645127.4.1771.peg

11. GLYO1
   Glycine + H2O + O2 => glyoxylate + Hydrogen peroxide + Ammonium  (cytosol)
   Genes: g.2752.peg.359

12. thiazole phosphate synthesis
   ATP + L-cysteine + 1-deoxy-D-xylulose 5-phosphate + L-tyrosine => 4-Hydroxy-benzyl alcohol + 4-Methyl-5-(2-phosphoethyl)-thiazole + L-alanine + AMP + CO2 + H2O + H+ + Diphosphate  (cytosol)
   Genes: 645127.4.peg.1771
   MetaNetX MNXR69971

13. Thiamin Pyrophosphokinase (Ec 2.7.6.2)
   ATP + Thiamin => AMP + H+ + Thiamine diphosphate  (cytosol)
   KEGG R00619; MetaNetX MNXR104886

14. thiaminase, EC 3.5.99.2
   H2O + Thiamin => 4-Amino-5-hydroxymethyl-2-methylpyrimidine + 4-Methyl-5-(2-hydroxyethyl)-thiazole + H+  (cytosol)
   Genes: g.2752.peg.1339
   MetaNetX MNXR5106